oleate biosynthesis I (plants) in an organism or community that the file does not name
Subsystem of cvulgaris_SEED_model (BioSystemsUM/merlinv4_paper), a genome-scale metabolic model of an organism or community that the file does not name. It holds 5 reactions and 7 genes.
The model file names no subsystems; reactions are grouped by the subsystem or pathway that their identifiers have in BiGG, VMH, KEGG or MetaCyc, so a group may be only a fragment of its pathway.

1. acyl coa transferase (c18:1(c9)), EC 6.2.1.3
   ATP + CoA + Oleate → PPi + AMP + H+ + cis-octadec-9-enoyl-coa  (endoplasmic_Reticulum_0)
   Genes: maker_Scaffold_1198-augustus-gene-0.22-mRNA-1 or augustus_masked_Scaffold_1561-abinit-gene-0.1-mRNA-1 or maker_Scaffold_1111-augustus-gene-0.38-mRNA-1 or maker_Scaffold_255-augustus-gene-0.122-mRNA-1

2. acyl coa transferase (c18:1(c9)), EC 6.2.1.3
   ATP + CoA + Oleate → PPi + AMP + H+ + cis-octadec-9-enoyl-coa  (peroxisome_0)
   Genes: maker_Scaffold_1198-augustus-gene-0.22-mRNA-1 or augustus_masked_Scaffold_1561-abinit-gene-0.1-mRNA-1 or maker_Scaffold_255-augustus-gene-0.122-mRNA-1 or maker_Scaffold_1111-augustus-gene-0.38-mRNA-1

3. RXN-7903, EC 1.14.19.2
   O2 + Stearoyl-[acyl-carrier protein] + Reduced-ferredoxins ⇌ 2 H2O + O-(S-(9Z)-octadecenoylpantetheine-4'-phosphoryl)-L-serine residue + Oxidized-ferredoxins  (stroma_0)
   Genes: maker_Scaffold_1751-augustus-gene-0.11-mRNA-1 or maker_Scaffold_1276-augustus-gene-0.38-mRNA-1

4. oleoyl acyl carrier protein hydrolase d0, EC 3.1.2.14
   H2O + H+ + O-(S-(9Z)-octadecenoylpantetheine-4'-phosphoryl)-L-serine residue ⇌ Oleate + ACP  (stroma_0)
   Genes: maker_Scaffold_329-augustus-gene-0.180-mRNA-1

5. acyl coa transferase (c18:1(c9)), EC 6.2.1.3
   ATP + CoA + Oleate → PPi + AMP + H+ + cis-octadec-9-enoyl-coa  (stroma_0)
   Genes: maker_Scaffold_1198-augustus-gene-0.22-mRNA-1 or augustus_masked_Scaffold_1561-abinit-gene-0.1-mRNA-1 or maker_Scaffold_255-augustus-gene-0.122-mRNA-1 or maker_Scaffold_1111-augustus-gene-0.38-mRNA-1

Genes: maker_Scaffold_1198-augustus-gene-0.22-mRNA-1, augustus_masked_Scaffold_1561-abinit-gene-0.1-mRNA-1, maker_Scaffold_255-augustus-gene-0.122-mRNA-1, maker_Scaffold_1111-augustus-gene-0.38-mRNA-1, maker_Scaffold_329-augustus-gene-0.180-mRNA-1, maker_Scaffold_1751-augustus-gene-0.11-mRNA-1, maker_Scaffold_1276-augustus-gene-0.38-mRNA-1